# De Novo Triacylglycerol Biosynthesis TG(20:0/i-12:0/i-20:0) (SMP0102055, PW103095)

Organism: Mus musculus
Category: Metabolic

## Description
A triglyceride (TG, triacylglycerol, TAG, or triacylglyceride) is an ester derived from glycerol and three fatty acids. Triglycerides are the main constituents of body fat in humans and other animals, as well as vegetable fat. They are also present in the blood to enable the bidirectional transference of adipose fat and blood glucose from the liver, and are a major component of human skin oils (Wikipedia). De novo biosynthesis of triglycerides is also known as the phosphatidic acid pathway, and it is mainly associated with the liver and adipose tissue. All membrane-localized enzymes are coloured dark green in the image. First, dihydroxyacetone phosphate (or glycerone phosphate) from glycolysis is used by the cytosolic enzyme glycerol-3-phosphate dehydrogenase [NAD(+)] to synthesize sn-glycerol 3-phosphate. Second, the mitochondrial outer membrane enzyme glycerol-3-phosphate acyltransferase esterifies an acyl-group to the sn-1 position of sn-glycerol 3-phosphate to form 1-acyl-sn-glycerol 3-phosphate (lysophosphatidic acid or LPA). The next three steps are localized to the endoplasmic reticulum membrane. The enzyme 1-acyl-sn-glycerol-3-phosphate acyltransferase converts LPA into phosphatidic acid (1,2-diacyl-sn-glycerol 3-phosphate) by esterifying an acyl-group to the sn-2 position of the glycerol backbone. Next, magnesium-dependent phosphatidate phosphatase catalyzes the conversion of phosphatidic acid into diacylglycerol. Last, the enzyme diacylglycerol O-acyltransferase synthesizes triacylglycerol from diacylglycerol and a fatty acyl-CoA.

## Steps
1. NADH + Dihydroxyacetone phosphate + Hydrogen Ion => NAD + Glycerol 3-phosphate; enzyme: Glycerol-3-phosphate dehydrogenase [NAD(+)], cytoplasmic (Gpd1)
2. Eicosanoyl-CoA + Glycerol 3-phosphate => Coenzyme A + LPA(20:0/0:0); enzyme: Glycerol-3-phosphate acyltransferase 1, mitochondrial (Gpam)
3. Transport: LPA(20:0/0:0) [Mitochondrial Outer Membrane] => LPA(20:0/0:0) [Endoplasmic Reticulum Membrane]
4. LPA(20:0/0:0) + Isododecanoyl-CoA => Coenzyme A + PA(20:0/i-12:0); enzyme: 1-acyl-sn-glycerol-3-phosphate acyltransferase beta (Agpat2)
5. Water + PA(20:0/i-12:0) => DG(20:0/i-12:0/0:0) + Phosphate; enzyme: Phosphatidate phosphatase LPIN1 (Lpin1)
6. DG(20:0/i-12:0/0:0) + Isoeicosanoyl-CoA => Coenzyme A + TG(20:0/i-12:0/i-20:0); enzyme: Diacylglycerol O-acyltransferase 1 (Dgat1)

## Linked pathways
Glycolysis via Dihydroxyacetone phosphate

## Proteins
Diacylglycerol O-acyltransferase 1 (Dgat1, Q9Z2A7); Glycerol-3-phosphate acyltransferase 1, mitochondrial (Gpam, Q61586); Phosphatidate phosphatase LPIN1 (Lpin1, Q91ZP3); 1-acyl-sn-glycerol-3-phosphate acyltransferase beta (Agpat2, Q8K3K7); Glycerol-3-phosphate dehydrogenase [NAD(+)], cytoplasmic (Gpd1, P13707)

## Metabolites
Coenzyme A; DG(20:0/i-12:0/0:0); Dihydroxyacetone phosphate; Eicosanoyl-CoA; Glycerol 3-phosphate; Hydrogen Ion; Isododecanoyl-CoA; Isoeicosanoyl-CoA; LPA(20:0/0:0); NAD; NADH; PA(20:0/i-12:0); Phosphate; TG(20:0/i-12:0/i-20:0); Water